A KEGG organism pathway
Organism: Sphingopyxis sp. BSN-002 (Prokaryotes > Bacteria > Alphaproteobacteria > Sphingopyxis)
Projected from a reference pathway through KEGG orthologs, so not all of it need apply to this organism.

## Genes
mutS (L7H23_10370): (GenBank) DNA mismatch repair protein MutS [K03555]
mutL (L7H23_03285): (GenBank) DNA mismatch repair endonuclease MutL [K03572]
L7H23_01935: UvrD-helicase domain-containing protein [K03657; EC 5.6.2.4]
xseA (L7H23_11885): (GenBank) exodeoxyribonuclease VII large subunit [K03601; EC 3.1.11.6]
L7H23_07250: exodeoxyribonuclease VII small subunit [K03602; EC 3.1.11.6]
recJ (L7H23_09740): (GenBank) single-stranded-DNA-specific exonuclease RecJ [K07462; EC 3.1.-.-]
ssb (L7H23_10150): (GenBank) single-stranded DNA-binding protein [K03111]
dnaE (L7H23_02690): (GenBank) DNA polymerase III subunit alpha [K02337; EC 2.7.7.7]
dnaN (L7H23_17515): (GenBank) DNA polymerase III subunit beta [K02338; EC 2.7.7.7]
L7H23_18315: DNA polymerase III subunit gamma/tau [K02343; EC 2.7.7.7]
holA (L7H23_10015): (GenBank) DNA polymerase III subunit delta [K02340; EC 2.7.7.7]
L7H23_01490: DNA polymerase III subunit delta' [K02341; EC 2.7.7.7]
dnaQ (L7H23_10620): (GenBank) DNA polymerase III subunit epsilon [K02342; EC 2.7.7.7]
L7H23_05115: DNA polymerase III subunit chi [K02339; EC 2.7.7.7]
ligA (L7H23_13965): (GenBank) NAD-dependent DNA ligase LigA [K01972; EC 6.5.1.2]

Name of this pathway: Mismatch repair - Sphingopyxis sp. BSN-002
KEGG pathway spbs03430
Class: Genetic Information Processing > Replication and repair

DNA mismatch repair (MMR) is a highly conserved biological pathway that plays a key role in maintaining genomic stability. MMR corrects DNA mismatches generated during DNA replication, thereby preventing mutations from becoming permanent in dividing cells. MMR also suppresses homologous recombination and was recently shown to play a role in DNA damage signaling. Defects in MMR are associated with genome-wide instability, predisposition to certain types of cancer including HNPCC, resistance to certain chemotherapeutic agents, and abnormalities in meiosis and sterility in mammalian systems. The Escherichia coli MMR pathway has been extensively studied and is well characterized. In E. coli, the mismatch-activated MutS-MutL-ATP complex licenses MutH to incise the nearest unmethylated GATC sequence. UvrD and an exonuclease generate a gap. This gap is filled by pol III and DNA ligase. The GATC sites are then methylated by Dam. Several human MMR proteins have been identified based on their homology to E. coli MMR proteins. These include human homologs of MutS and MutL. Although E. coli MutS and MutL proteins are homodimers, human MutS and MutL homologs are heterodimers. The role of hemimethylated dGATC sites as a signal for strand discrimination is not conserved from E. coli to human. Human MMR is presumed to be nick-directed in vivo, and is thought to discriminate daughter and template strands using a strand-specific nick.
